1423802.4 (emmamglass/ProbioticsAndWomensHealth): One carbon pool by folate
Organism: Lentilactobacillus senioris DSM 24302 = JCM 17472
13 reactions and 10 genes.
The model file names no subsystems; reactions are grouped by the subsystem or pathway that their identifiers have in BiGG, VMH, KEGG or MetaCyc, so a group may be only a fragment of its pathway.
Gene identifiers with a prefix, such as lsi:HN6_00496, appear to be sequence matches in KEGG and can belong to other species.

reaction | equation | compartment | EC | gene rule | PMID
rxn32228_c: 5-Formyltetrahydrofolate Cyclo-Ligase | 5-Formyltetrahydrofolate + ATP -> 5-10-Methenyltetrahydrofolate + ADP + Phosphate | cytosol | 6.3.3.2 | lsi:HN6_00496 or lft:FG051_11840 or lpil:LIP_0154 | -
rxn35246_c: Methenyltetrahydrofolate Cyclohydrolase | H+ + 10-Formyltetrahydrofolate <-> H2O + 5-10-Methenyltetrahydrofolate | cytosol | 3.5.4.9 | lbh:Lbuc_1148 | -
rxn32777_c: Methylenetetrahydrofolate Dehydrogenase (Nadp+) | NADPH + 5-10-Methenyltetrahydrofolate <-> NADP + 5-10-Methylenetetrahydrofolate | cytosol | 1.5.1.5 | lbh:Lbuc_1148 | -
rxn35346_c: 5-Methyltetrahydrofolate:Nad+ Oxidoreductase | NADH + H+ + 5-10-Methylenetetrahydrofolate <-> NAD + 5-Methyltetrahydrofolate | cytosol | 1.5.1.20 | lpar:FAM21731_00637 | -
rxn31870_c: 5,10-methylenetetrahydrofolate reductase (FADH)-(NADP) | NADPH + H+ + 5-10-Methylenetetrahydrofolate <-> NADP + 5-Methyltetrahydrofolate | cytosol | 1.5.1.20 | lpar:FAM21731_00637 | -
rxn31923_c: Formate--Tetrahydrofolate Ligase | ATP + Formate + Tetrahydrofolate <-> 10-Formyltetrahydrofolate + ADP + Phosphate | cytosol | 6.3.4.3 | lbn:LBUCD034_1217 | -
rxn30128_c: 10-Formyltetrahydrofolate:L-methionyl-tRNA N-formyltransferase | L-Methionyl-tRNA + 10-Formyltetrahydrofolate <-> N-Formylmethionyl-tRNA + H+ + Tetrahydrofolate | cytosol | 2.1.2.9 | lbh:Lbuc_1136 or eat:EAT1b_2867 | -
rxn12649_c: 5,6,7,8-Tetrahydrofolate:Nadp+ Oxidoreductase | Folate + 2 NADPH + 2 H+ <-> 2 NADP + Tetrahydrofolate | cytosol | 1.5.1.3 | ocy:OSSY52_00900 or lcu:PL11_009225 | -
rxn30104_c: 5,6,7,8-tetrahydrofolate:NADP+ oxidoreductase | NADP + Tetrahydrofolate <-> NADPH + H+ + Dihydrofolate | cytosol | 1.5.1.3 | ocy:OSSY52_00900 or lcu:PL11_009225 | -
rxn01601_c: Dihydrofolate:NAD+ oxidoreductase | NAD + Dihydrofolate <-> NADH + H+ + Folate | cytosol | 1.5.1.3 | ocy:OSSY52_00900 or lcu:PL11_009225 | -
rxn14120_c: 5,6,7,8-Tetrahydrofolate:NAD+ oxidoreductase | 2 NAD + Tetrahydrofolate <-> 2 NADH + 2 H+ + Folate | cytosol | 1.5.1.3 | ocy:OSSY52_00900 or lcu:PL11_009225 | -
rxn01602_c: Dihydrofolate:NADP+ oxidoreductase | NADP + Dihydrofolate <-> NADPH + H+ + Folate | cytosol | 1.5.1.3 | ocy:OSSY52_00900 or lcu:PL11_009225 | -
rxn32434_c: 5,6,7,8-Tetrahydrofolate:NAD+ oxidoreductase | NADH + H+ + Dihydrofolate <-> NAD + Tetrahydrofolate | cytosol | 1.5.1.3 | ocy:OSSY52_00900 or lcu:PL11_009225 | -

Genes: lbn:LBUCD034_1217, lpar:FAM21731_00637, lbh:Lbuc_1136, eat:EAT1b_2867, lsi:HN6_00496, lft:FG051_11840, lpil:LIP_0154, ocy:OSSY52_00900, lcu:PL11_009225, lbh:Lbuc_1148